EMBL GEMs Streptococcus massiliensis DSM 18628: Arginine and proline metabolism
Organism: Streptococcus massiliensis DSM 18628
8 reactions and 8 genes.
The model file names no subsystems; reactions are grouped by the subsystem or pathway that their identifiers have in BiGG, VMH, KEGG or MetaCyc, so a group may be only a fragment of its pathway.

1. Agmatinase, EC 3.5.3.11
   Agmatine + H2O → Putrescine + Urea  (cytosol)
   Genes: WP_018371447.1

2. Carbamoyl-phosphate synthase (glutamine-hydrolysing), EC 6.3.5.5
   2 ATP + L-Glutamine + H2O + Bicarbonate → 2 ADP + Carbamoyl phosphate + L-Glutamate + 2 H+ + Phosphate  (cytosol)
   Genes: WP_018371179.1 and WP_018371180.1

3. Ornithine carbamoyltransferase, EC 2.1.3.3
   Carbamoyl phosphate + Ornithine ⇌ L-Citrulline + H+ + Phosphate  (cytosol)
   Genes: WP_018371288.1

4. Glutamate 5-kinase, EC 2.7.2.11
   ATP + L-Glutamate → ADP + L-Glutamate 5-phosphate  (cytosol)
   Genes: WP_018371171.1

5. Glutamate-5-semialdehyde dehydrogenase, EC 1.2.1.41
   L-Glutamate 5-phosphate + H+ + Nicotinamide adenine dinucleotide phosphate - reduced → L-Glutamate 5-semialdehyde + Nicotinamide adenine dinucleotide phosphate + Phosphate  (cytosol)
   Genes: WP_018371172.1

6. L-glutamate 5-semialdehyde dehydratase (spontaneous)
   L-Glutamate 5-semialdehyde → 1-Pyrroline-5-carboxylate + H+ + H2O  (cytosol)
   Genes: none (spontaneous)

7. Pyrroline-5-carboxylate reductase, EC 1.5.1.2
   1-Pyrroline-5-carboxylate + 2 H+ + Nicotinamide adenine dinucleotide phosphate - reduced → Nicotinamide adenine dinucleotide phosphate + L-Proline  (cytosol)
   Genes: WP_018371173.1

8. Ornithine cyclodeaminase, EC 4.3.1.12
   Ornithine → Ammonium + L-Proline  (cytosol)
   Genes: WP_018371633.1